One subsystem of AGORA2 Escherichia coli KTE116, a genome-scale metabolic model of Escherichia coli KTE116, version 2.01: 33 reactions and 38 genes.

reaction | equation | compartment | EC | gene rule | PMID
3-hydroxycinnamate hydroxylase | 3-hydroxycinnamic acid + H+ + NADH + O2 -> 2,3-dihydroxicinnamic acid + H2O + NAD+ | cytosol | 1.14.13.- | A1Y3_RS19270 | -
2,3-dihydroxycinnamate 1,2-dioxygenase | 2,3-dihydroxicinnamic acid + O2 -> H+ + 2-hydroxy-6-ketononatrienedioate | cytosol | 1.13.11.16 | A1Y3_RS19265 | -
2-hydroxy-6-ketononotrienedioate hydrolase | H2O + 2-hydroxy-6-ketononatrienedioate -> Fumarate + H+ + 2-Oxopent-4-enoate | cytosol | 3.7.1.14 | A1Y3_RS19260 | -
2-oxopent-4-enoate hydratase | H2O + 2-Oxopent-4-enoate -> 4-Hydroxy-2-oxopentanoate | cytosol | 4.2.1.80 | WP_000160742.1 or A1Y3_RS19255 | -
4-hydroxy-2-oxopentanoate aldolase | 4-Hydroxy-2-oxopentanoate -> Acetaldehyde + Pyruvate | cytosol | 4.1.3.39 | (WP_001013499.1 or A1Y3_RS19245) or (WP_001013499.1 or A1Y3_RS19245) | -
3-(3-hydroxy-phenyl)propionate hydroxylase | 3-(3-hydroxy-phenyl)propionate + H+ + NADH + O2 -> 3-(2,3-Dihydroxyphenyl)propanoate + H2O + NAD+ | cytosol | 1.14.13.- | A1Y3_RS19270 | -
2,3-dihydroxypheylpropionate 1,2-dioxygenase | 3-(2,3-Dihydroxyphenyl)propanoate + O2 -> H+ + 2-Hydroxy-6-oxonona-2,4-diene-1,9-dioate | cytosol | 1.13.11.16 | A1Y3_RS19265 | -
2-hydroxy-6-ketonona-2,4-dienedioic acid hydrolase | H2O + 2-Hydroxy-6-oxonona-2,4-diene-1,9-dioate -> H+ + 2-Oxopent-4-enoate + Succinate | cytosol | 3.7.1.- | A1Y3_RS19260 | -
3-deoxy-D-arabino-heptulosonate 7-phosphate synthetase | D-Erythrose 4-phosphate + H2O + Phosphoenolpyruvate -> 2-Dehydro-3-deoxy-D-arabino-heptonate 7-phosphate + phosphate | cytosol | 4.1.2.15 | unknown gene and (A1Y3_RS17125 or A1Y3_RS11785 or A1Y3_RS07010) and unknown gene | -
3-dehydroquinate synthase | 2-Dehydro-3-deoxy-D-arabino-heptonate 7-phosphate -> 3-Dehydroquinate + phosphate | cytosol | 4.2.3.4 | A1Y3_RS02645 or WP_000439850.1 | -
3-dehydroquinate dehydratase, irreversible | 3-Dehydroquinate -> 3-Dehydroshikimate + H2O | cytosol | 4.2.1.10 | A1Y3_RS11845 | -
shikimate dehydrogenase | 3-Dehydroshikimate + H+ + NADPH <-> NADP+ + Shikimate | cytosol | 1.1.1.25 | A1Y3_RS03090 or A1Y3_RS11850 or WP_000451230.1 or WP_000383491.1 | -
shikimate:NAD+ 3-oxidoreductase | NAD+ + Shikimate <-> 3-Dehydroshikimate + H+ + NADH | cytosol | - | WP_000383491.1 | -
shikimate kinase | ATP + Shikimate -> ADP + H+ + Shikimate 5-phosphate | cytosol | 2.7.1.71 | 1182708.3.4693_1.peg | -
3-phosphoshikimate 1-carboxyvinyltransferase | Phosphoenolpyruvate + Shikimate 5-phosphate <-> 5-O-(1-Carboxyvinyl)-3-phosphoshikimate + phosphate | cytosol | 2.5.1.19 | 1182708.3.1859_6.peg | -
chorismate synthase | 5-O-(1-Carboxyvinyl)-3-phosphoshikimate -> chorismate + phosphate | cytosol | 4.2.3.5 | 1182708.3.3448.peg | -
chorismate mutase | chorismate -> Prephenate | cytosol | 5.4.99.5 | 1182708.3.3753_10_13.peg or 1182708.3.3754_10_23.peg | -
L-arogenate aminotransferase | L-Arogenate + 2-Oxoglutarate <-> L-glutamate + Prephenate | cytosol | - | WP_001301395.1 or A1Y3_RS04080 | -
Phenylalanine Transaminase | 2-Oxoglutarate + L-phenylalanine <-> L-glutamate + keto-phenylpyruvate | cytosol | 2.6.1.1, 2.6.1.42, 2.6.1.5, 2.6.1.57, 2.6.1.58, 2.6.1.9 | 1182708.3.1879_21.peg or 1182708.3.2456_21.peg or 1182708.3.3133_20.peg or 1182708.3.376_16.peg or 1182708.3.3862_21.peg | -
L-arogenate:2-oxoglutarate aminotransferase | L-Arogenate + Oxaloacetate <-> L-aspartate + Prephenate | cytosol | 2.6.1.57 | 1182708.3.1879_21.peg or 1182708.3.2456_21.peg or 1182708.3.3133_20.peg or 1182708.3.376_16.peg or 1182708.3.3862_21.peg | -
prephenate dehydratase | H+ + Prephenate -> CO2 + H2O + keto-phenylpyruvate | cytosol | 4.2.1.51 | 1182708.3.3753_10_13.peg | -
L-quinate:NADP+ 3-oxidoreductase | NADP+ + Quinate <-> 3-Dehydroquinate + H+ + NADPH | cytosol | - | WP_000383491.1 | -
Quinate:NAD+ 5-oxidoreductase | NAD+ + Quinate <-> 3-Dehydroquinate + H+ + NADH | cytosol | - | WP_000383491.1 | -
Melilotate 3-monooxygenase | H+ + Melilotate + NADH + O2 -> 3-(2,3-Dihydroxyphenyl)propanoate + H2O + NAD+ | cytosol | 1.14.13.4 | A1Y3_RS19270 | -
Phenylacetate Coenzyme A Ligase | ATP + CoA + phenylacetate -> AMP + phenylacetyl-CoA(4-) + Diphosphate | cytosol | 6.2.1.30 | - | -
predicted multicomponent oxygenase/reductase subunit for phenylacetic acid degradation | H2O + O2 + phenylacetyl-CoA(4-) -> cis-dihydrodiol derivative of phenylacetyl-CoA | cytosol | 1.14.13.149 | - | -
Beta-ketoadipyl-CoA thiolase | CoA + cis-dihydrodiol derivative of phenylacetyl-CoA + H2O -> Acetyl-CoA + 3-hydroxyadipyl-CoA | cytosol | 2.3.1.16 | - | -
L-Phenylalanine Carboxy-Lyase | H+ + L-phenylalanine -> CO2 + 2-phenylethanamine | cytosol | 4.1.1.28, 4.1.1.53 | A1Y3_RS23520 or WP_001005579.1 | -
Phenylpropanoate Dioxygenase | H+ + NADH + O2 + Phenylpropanoate -> cis-3-(3-carboxyethyl)-3,5-cyclohexadiene-1,2-diol + NAD+ | cytosol | 1.14.12.19 | A1Y3_RS07330 or A1Y3_RS07325 or (A1Y3_RS07310 and A1Y3_RS07320) | -
2,3-dihydroxyphenylpropionate dehydrogenase | cis-3-(3-carboxyethyl)-3,5-cyclohexadiene-1,2-diol + NAD+ -> 3-(2,3-Dihydroxyphenyl)propanoate + H+ + NADH | cytosol | 1.3.1.87 | A1Y3_RS07315 | -
L-Phenylalanine ammonia-lyase | L-phenylalanine <-> trans-Cinnamate + Ammonium | cytosol | - | A1Y3_RS0125365 or WP_001316209.1 | -
Cinnamate dioxygenase | trans-Cinnamate + H+ + NADH + O2 -> cis-3-(3-carboxyethenyl)-3,5-cyclohexadiene-1,2-diol + NAD+ | cytosol | 1.14.12.19, 1.14.12.- | A1Y3_RS07330 or A1Y3_RS07325 | -
2,3-dihydroxycinnamate dehydrogenase | cis-3-(3-carboxyethenyl)-3,5-cyclohexadiene-1,2-diol + NAD+ -> 2,3-dihydroxicinnamic acid + H+ + NADH | cytosol | 1.3.1.87 | A1Y3_RS07315 | -

Genes: A1Y3_RS19270, 1182708.3.3753_10_13.peg, 1182708.3.3754_10_23.peg, 1182708.3.3448.peg, A1Y3_RS07330, A1Y3_RS07325, A1Y3_RS17125, A1Y3_RS11785, A1Y3_RS07010, A1Y3_RS07315, A1Y3_RS19265, A1Y3_RS02645, WP_000439850.1, A1Y3_RS11845, A1Y3_RS19260, WP_001013499.1, A1Y3_RS19245, WP_001301395.1, A1Y3_RS04080, 1182708.3.1879_21.peg, 1182708.3.2456_21.peg, 1182708.3.3133_20.peg, 1182708.3.376_16.peg, 1182708.3.3862_21.peg, WP_000160742.1, A1Y3_RS19255, A1Y3_RS23520, WP_001005579.1, A1Y3_RS07310, A1Y3_RS07320, 1182708.3.1859_6.peg, A1Y3_RS0125365, WP_001316209.1, WP_000383491.1, A1Y3_RS03090, A1Y3_RS11850, WP_000451230.1, 1182708.3.4693_1.peg

Subsystem: Phenylalanine metabolism